# De Novo Triacylglycerol Biosynthesis TG(20:3(8Z,11Z,14Z)/20:2(11Z,14Z)/18:4(6Z,9Z,12Z,15Z)) (SMP0160663)

Organism: Bos taurus
Category: Metabolite Pathway / Metabolic
Propagated by homology from SMP0035099

## Summary
A triglyceride (TG, triacylglycerol, TAG, or triacylglyceride) is an ester derived from glycerol and three fatty acids. Triglycerides are the main constituents of body fat in humans and other animals, as well as vegetable fat. They are also present in the blood to enable the bidirectional transference of adipose fat and blood glucose from the liver, and are a major component of human skin oils. (Wikipedia) De novo biosynthesis of triglycerides is also known as the phosphatidic acid pathway, and it is mainly associated with the liver and adipose tissue. All membrane-localized enzymes are coloured dark green in the image. First, dihydroxyacetone phosphate (or glycerone phosphate) from glycolysis is used by the cytosolic enzyme glycerol-3-phosphate dehydrogenase [NAD(+)] to synthesize sn-glycerol 3-phosphate. Second, the mitochondrial outer membrane enzyme glycerol-3-phosphate acyltransferase esterifies an acyl-group to the sn-1 position of sn-glycerol 3-phosphate to form 1-acyl-sn-glycerol 3-phosphate (lysophosphatidic acid or LPA). The next three steps are localized to the endoplasmic reticulum membrane. The enzyme 1-acyl-sn-glycerol-3-phosphate acyltransferase converts LPA into phosphatidic acid (1,2-diacyl-sn-glycerol 3-phosphate) by esterifying an acyl-group to the sn-2 position of the glycerol backbone. Next, magnesium-dependent phosphatidate phosphatase catalyzes the conversion of phosphatidic acid into diacylglycerol. Last, the enzyme diacylglycerol O-acyltransferase synthesizes triacylglycerol from diacylglycerol and a fatty acyl-CoA.

## Reactions among these elements
1. Dihydroxyacetone phosphate + NADH => Glycerol 3-phosphate + NAD; catalysed by Glycerol-3-phosphate dehydrogenase [NAD(+)], cytoplasmic (GPD1)
2. Dihomo-γ-Linolenoyl-CoA + Glycerol 3-phosphate => Coenzyme A + LysoPA(20:3(8Z,11Z,14Z)/0:0); catalysed by Glycerol-3-phosphate acyltransferase (GNPAT)
3. LysoPA(20:3(8Z,11Z,14Z)/0:0) + Eicosadienoyl-CoA => Coenzyme A + PA(20:3(8Z,11Z,14Z)/20:2(11Z,14Z)); catalysed by 1-Acyl-sn-glycerol-3-phosphate acyltransferase
4. PA(20:3(8Z,11Z,14Z)/20:2(11Z,14Z)) + Water => DG(20:3(8Z,11Z,14Z)/20:2(11Z,14Z)/0:0) + Phosphate; catalysed by Phosphatidate phosphatase
5. DG(20:3(8Z,11Z,14Z)/20:2(11Z,14Z)/0:0) + Stearidonoyl-CoA => TG(20:3(8Z,11Z,14Z)/20:2(11Z,14Z)/18:4(6Z,9Z,12Z,15Z)) + Coenzyme A; catalysed by Diacylglycerol O-acyltransferase

## Proteins
Glycerol-3-phosphate dehydrogenase [NAD(+)], cytoplasmic (GPD1, Q5EA88)

## Metabolites
Coenzyme A; DG(20:3(8Z,11Z,14Z)/20:2(11Z,14Z)/0:0); Dihomo-γ-Linolenoyl-CoA; Dihydroxyacetone phosphate; Eicosadienoyl-CoA; Glycerol 3-phosphate; Hydrogen Ion; LysoPA(20:3(8Z,11Z,14Z)/0:0); NAD; NADH; PA(20:3(8Z,11Z,14Z)/20:2(11Z,14Z)); Phosphate; Stearidonoyl-CoA; TG(20:3(8Z,11Z,14Z)/20:2(11Z,14Z)/18:4(6Z,9Z,12Z,15Z)); Water

## References
PMID 16305752, PMID 16276094, PMID 11860120, PMID 19393038, PMID 11827942, PMID 12077321